Path2Models BMID000000140331: D-Glutamine and D-glutamate metabolism
Organism: Streptobacillus moniliformis (strain ATCC 14647 / DSM 12112 / NCTC 10651 / 9901)
6 reactions and 8 genes.
The model assigns no subsystems; reactions are grouped by the KEGG pathway of their KEGG reaction, so a group may be only a fragment of its pathway. Arrows are two-way because the pipeline did not curate directions.

1. UDP-N-acetylmuramoyl-L-alanine:D-glutamate ligase(ADP-forming), EC 6.3.2.9
   H(+) + ADP + phosphate + UDP-N-acetylmuramoyl-L-alanyl-D-glutamate(4-) <-> UDP-N-acetylmuramoyl-L-alaninate(3-) + ATP + D-glutamate  (intracellular)
   Genes: murD or MetaCyc_GHY8_27_MONOMER
   KEGG R02783

2. glutamate racemase, EC 5.1.1.3
   L-glutamate <-> D-glutamate  (intracellular)
   Genes: murI or MetaCyc_GHY8_666_MONOMER
   KEGG R00260

3. UDP-N-acetylmuramate:L-alanine ligase (ADP-forming), EC 6.3.2.8
   H(+) + UDP-N-acetylmuramoyl-L-alaninate(3-) + ADP + phosphate <-> ATP + L-alanine zwitterion + UDP-N-acetyl-alpha-D-muramate  (intracellular)
   Genes: murC or MetaCyc_GHY8_91_MONOMER
   KEGG R03193

4. L-Glutamine amidohydrolase, EC 1.4.1.13, 1.4.7.1, 3.5.1.2, 3.5.1.38, 4.3.3.6, 6.3.5.4, 6.3.5.5
   H2O + L-glutamine zwitterion <-> NH4(+) + L-glutamate  (intracellular)
   Genes: SMON_RS03840
   KEGG R00256

5. L-glutamate:NAD+ oxidoreductase (deaminating), EC 1.4.1.2, 1.4.1.3, 1.4.1.4
   H2O + NAD(+) + L-glutamate <-> H(+) + NADH(2-) + NH4(+) + 2-oxoglutarate  (intracellular)
   Genes: SMON_RS02815
   KEGG R00243

6. L-Glutamate:NADP+ oxidoreductase (deaminating), EC 1.4.1.13, 1.4.1.2, 1.4.1.3, 1.4.1.4
   H2O + NADP(+) + L-glutamate <-> H(+) + NH4(+) + 2-oxoglutarate + NADPH  (intracellular)
   Genes: SMON_RS02815
   KEGG R00248

Genes: murC, MetaCyc_GHY8_91_MONOMER, murD, MetaCyc_GHY8_27_MONOMER, murI, MetaCyc_GHY8_666_MONOMER, SMON_RS03840, SMON_RS02815